Cardiolipin Biosynthesis CL(18:1(9Z)/16:1(9Z)/16:1(9Z)/18:1(9Z)) (SMP0291694)

Organism: Mus musculus
Category: Metabolite Pathway / Metabolic

Description:
Cardiolipin (CL) is an important component of the inner mitochondrial membrane where it constitutes about 20% of the total lipid composition. It is essential for the optimal function of numerous enzymes that are involved in mitochondrial energy metabolism (Wikipedia). Cardiolipin biosynthesis occurs mainly in the mitochondria, but there also exists an alternative synthesis route for CDP-diacylglycerol that takes place in the endoplasmic reticulum. This second route may supplement this pathway. All membrane-localized enzymes are coloured dark green in the image. First, dihydroxyacetone phosphate (or glycerone phosphate) from glycolysis is used by the cytosolic enzyme glycerol-3-phosphate dehydrogenase [NAD(+)] to synthesize sn-glycerol 3-phosphate. Second, the mitochondrial outer membrane enzyme glycerol-3-phosphate acyltransferase esterifies an acyl-group to the sn-1 position of sn-glycerol 3-phosphate to form 1-acyl-sn-glycerol 3-phosphate (lysophosphatidic acid or LPA). Third, the enzyme 1-acyl-sn-glycerol-3-phosphate acyltransferase converts LPA into phosphatidic acid (PA or 1,2-diacyl-sn-glycerol 3-phosphate) by esterifying an acyl-group to the sn-2 position of the glycerol backbone. PA is then transferred to the inner mitochondrial membrane to continue cardiolipin synthesis. Fourth, magnesium-dependent phosphatidate cytidylyltransferase catalyzes the conversion of PA into CDP-diacylglycerol. Fifth, CDP-diacylglycerol--glycerol-3-phosphate 3-phosphatidyltransferase synthesizes phosphatidylglycerophosphate (PGP). Sixth, phosphatidylglycerophosphatase and protein-tyrosine phosphatase dephosphorylates PGP to form phosphatidylglycerol (PG). Last, cardiolipin synthase catalyzes the synthesis of cardiolipin by transferring a phosphatidyl group from a second CDP-diacylglycerol to PG. It requires a divalent metal cation cofactor.

References:
PMID 3027100, PMID 3755721, PMID 3015943, PMID 1721057, PMID 16682971, PMID 16141072